AGORA2 Escherichia coli MP021017 4: Benzoate degradation
Organism: Escherichia coli MP021017 4
3 reactions and 2 genes.

reaction | equation | compartment | EC | gene rule | PMID
3-oxoadipyl-CoA thiolase | CoA + 3-Oxoadipyl-CoA => Acetyl-CoA + Succinyl-CoA | cytosol | 2.3.1.174 | - | -
1,2-dihydrodihydroxybenzoate dehydrogenase | cis-1,2-dihydroxycyclohexa-3,5-diene-1-carboxylate + NAD+ => Catechol + CO2 + H+ + NADH | cytosol | 1.3.1.25 | WP_000347657.1 | -
benzoylformate carboxy-lyase | Benzoylformate + H+ <=> Benzaldehyde + CO2 | cytosol | - | ECMP0210174_RS10825 | -